A KEGG organism pathway
Organism: Cynara cardunculus var. scolymus (artichoke) (Eukaryotes > Plants > Eudicots > Daisy family) (part 1 of 5)
Projected from a reference pathway through KEGG orthologs, so not all of it need apply to this organism.

[Reaction sequence 1 (genes listed for only part of it)]
1) (S)-2,3-Epoxysqualene <=> Cycloartenol (R03200, EC 5.4.99.8). Catalysed by cycloartenol synthase: 112502198, 112515286, 112527330.
2) Cycloartenol <=> 24-Methylidenecycloartanol. Cycloartenol + S-Adenosyl-L-methionine <=> 24-Methylidenecycloartanol + S-Adenosyl-L-homocysteine (R07481, EC 2.1.1.41). Catalysed by sterol 24-C-methyltransferase: 112522572.
3) 24-Methylidenecycloartanol <=> 3beta-Hydroxy-4beta,14alpha-dimethyl-9beta,19-cyclo-5alpha-ergost-24(24(1))-en-4alpha-carboxylate. 24-Methylidenecycloartanol + 6 Ferrocytochrome b5 + 3 Oxygen + 6 H+ <=> 3beta-Hydroxy-4beta,14alpha-dimethyl-9beta,19-cyclo-5alpha-ergost-24(24(1))-en-4alpha-carboxylate + 6 Ferricytochrome b5 + 4 H2O (R12377, EC 1.14.18.10). Catalysed by plant 4,4-dimethylsterol C-4alpha-methyl-monooxygenase: 112521181, 112526832, 112527858.
4) 3beta-Hydroxy-4beta,14alpha-dimethyl-9beta,19-cyclo-5alpha-ergost-24(24(1))-en-4alpha-carboxylate <=> Cycloeucalenone. 3beta-Hydroxy-4beta,14alpha-dimethyl-9beta,19-cyclo-5alpha-ergost-24(24(1))-en-4alpha-carboxylate + NAD+ <=> Cycloeucalenone + NADH + CO2 + H+ (R12371, EC 1.1.1.418). Catalysed by plant 3beta-hydroxysteroid-4alpha-carboxylate 3-dehydrogenase: 112503045, 112508871, 112511529, 112522090.
5) Cycloeucalenone <=> Cycloeucalenol. Reaction R12399. No gene is listed for this step.
6) Cycloeucalenol <=> Obtusifoliol (R03775, EC 5.5.1.9). Catalysed by cycloeucalenol cycloisomerase: 112509434.
7) Obtusifoliol <=> 4alpha-Methyl-5alpha-ergosta-8,14,24(28)-trien-3beta-ol. Obtusifoliol + 3 [Reduced NADPH---hemoprotein reductase] + 3 Oxygen <=> 4alpha-Methyl-5alpha-ergosta-8,14,24(28)-trien-3beta-ol + Formate + 3 [Oxidized NADPH---hemoprotein reductase] + 4 H2O (R05731, EC 1.14.14.154). Catalysed by sterol 14alpha-demethylase: 112502448, 112527780.
8) 4alpha-Methyl-5alpha-ergosta-8,14,24(28)-trien-3beta-ol <=> 4alpha-Methylfecosterol. 4alpha-Methyl-5alpha-ergosta-8,14,24(28)-trien-3beta-ol + NADPH + H+ <=> 4alpha-Methylfecosterol + NADP+ (R07483, EC 1.3.1.70). Catalysed by Delta14-sterol reductase: 112521995.
9) 4alpha-Methylfecosterol <=> 24-Methylenelophenol (R07484, EC 5.3.3.5). Catalysed by cholestenol Delta-isomerase: 112507100.
10) 24-Methylenelophenol <=> 24-Ethylidenelophenol. S-Adenosyl-L-methionine + 24-Methylenelophenol <=> S-Adenosyl-L-homocysteine + 24-Ethylidenelophenol (R05776, EC 2.1.1.143). Catalysed by 24-methylenesterol C-methyltransferase: 112525279, 112525875, 112528178.
11) 24-Ethylidenelophenol <=> 4alpha-Carboxy-stigmasta-7,24(24(1))-dien-3beta-ol. 24-Ethylidenelophenol + 6 Ferrocytochrome b5 + 3 Oxygen + 6 H+ <=> 4alpha-Carboxy-stigmasta-7,24(24(1))-dien-3beta-ol + 6 Ferricytochrome b5 + 4 H2O (R12379, EC 1.14.18.11). Catalysed by plant 4alpha-monomethylsterol monooxygenase: 112512724, 112518020.
12) 4alpha-Carboxy-stigmasta-7,24(24(1))-dien-3beta-ol <=> Avenastenone. 4alpha-Carboxy-stigmasta-7,24(24(1))-dien-3beta-ol + NAD+ <=> Avenastenone + NADH + CO2 + H+ (R12376, EC 1.1.1.418). Catalysed by plant 3beta-hydroxysteroid-4alpha-carboxylate 3-dehydrogenase: 112503045, 112508871, 112511529, 112522090.
13) Avenastenone <=> Delta7-Avenasterol. Reaction R12401. No gene is listed for this step.
14) Delta7-Avenasterol <=> 5-Dehydroavenasterol. Delta7-Avenasterol + 2 Ferrocytochrome b5 + Oxygen + 2 H+ <=> 5-Dehydroavenasterol + 2 Ferricytochrome b5 + 2 H2O (R07486, EC 1.14.19.20). Catalysed by Delta7-sterol 5-desaturase: 112502094, 112512711, 112520405.
15) 5-Dehydroavenasterol <=> Isofucosterol (R07487, EC 1.3.1.21). Catalysed by 7-dehydrocholesterol reductase: 112516735.
16) Isofucosterol <=> beta-Sitosterol. Isofucosterol + NADPH + H+ <=> beta-Sitosterol + NADP+ (R07488, EC 1.3.1.-). Catalysed by Delta24-sterol reductase: 112525197, 112528552.
17) From the product of step 9: 24-Methylenelophenol <=> 3beta-Hydroxyergosta-7,24(24(1))-dien-4alpha-carboxylate. 24-Methylenelophenol + 6 Ferrocytochrome b5 + 3 Oxygen + 6 H+ <=> 3beta-Hydroxyergosta-7,24(24(1))-dien-4alpha-carboxylate + 6 Ferricytochrome b5 + 4 H2O (R12378, EC 1.14.18.11). Catalysed by plant 4alpha-monomethylsterol monooxygenase: 112512724, 112518020.
18) 3beta-Hydroxyergosta-7,24(24(1))-dien-4alpha-carboxylate <=> Episterone. 3beta-Hydroxyergosta-7,24(24(1))-dien-4alpha-carboxylate + NAD+ <=> Episterone + NADH + CO2 + H+ (R12375, EC 1.1.1.418). Catalysed by plant 3beta-hydroxysteroid-4alpha-carboxylate 3-dehydrogenase: 112503045, 112508871, 112511529, 112522090.
19) Episterone <=> Episterol. Reaction R12400. No gene is listed for this step.
20) Episterol <=> 5-Dehydroepisterol. Episterol + 2 Ferrocytochrome b5 + Oxygen + 2 H+ <=> 5-Dehydroepisterol + 2 Ferricytochrome b5 + 2 H2O (R07491, EC 1.14.19.20). Catalysed by Delta7-sterol 5-desaturase: 112502094, 112512711, 112520405.
21) 5-Dehydroepisterol <=> 24-Methylenecholesterol (R07492, EC 1.3.1.21). Catalysed by 7-dehydrocholesterol reductase: 112516735.
22) 24-Methylenecholesterol <=> Campesterol. 24-Methylenecholesterol + NADPH + H+ <=> Campesterol + NADP+ (R07493, EC 1.3.1.-). Catalysed by Delta24-sterol reductase: 112525197, 112528552.

[Reaction sequence 2 (genes listed for only part of it)]
1) (9Z,12Z,15Z)-Octadecatrienoic acid <=> 13(S)-HPOT. (9Z,12Z,15Z)-Octadecatrienoic acid + Oxygen <=> 13(S)-HPOT (R07869, EC 1.13.11.12). Catalysed by lipoxygenase: 112508500, 112511247, 112519000, 112520856, 112520926, 112520927, 112520928, 112520930, 112520960, 112521264, 112521358, 112521642, 112523391.
2) 13(S)-HPOT <=> (9Z,15Z)-(13S)-12,13-Epoxyoctadeca-9,11,15-trienoic acid. 13(S)-HPOT <=> (9Z,15Z)-(13S)-12,13-Epoxyoctadeca-9,11,15-trienoic acid + H2O (R07863, EC 4.2.1.92). Catalysed by hydroperoxide dehydratase: 112506292, 112509582, 112511398, 112516874.
3) (9Z,15Z)-(13S)-12,13-Epoxyoctadeca-9,11,15-trienoic acid <=> (9S,13S,15Z)-12-Oxophyto-10,15-dienoate (R03402, EC 5.3.99.6). Catalysed by allene oxide cyclase: 112513300, 112513449, 112515446.
4) (9S,13S,15Z)-12-Oxophyto-10,15-dienoate <=> (9S,13S,15Z)-12-Oxo-10,11-dihydrophyto-15-enoate. (9S,13S,15Z)-12-Oxo-10,11-dihydrophyto-15-enoate + NADP+ <=> (9S,13S,15Z)-12-Oxophyto-10,15-dienoate + NADPH + H+ (R03401, EC 1.3.1.42). Catalysed by 12-oxophytodienoic acid reductase: 112505803, 112511943, 112517428, 112517429, 112522687, 112523906, 112528813.
5) (9S,13S,15Z)-12-Oxo-10,11-dihydrophyto-15-enoate <=> OPC8-CoA. ATP + (9S,13S,15Z)-12-Oxo-10,11-dihydrophyto-15-enoate + CoA <=> AMP + Diphosphate + OPC8-CoA (R07887, EC 6.2.1.-). Catalysed by OPC-8:0 CoA ligase 1: 112524149, 112525097, 112527391.
6) OPC8-CoA <=> trans-2-Enoyl-OPC8-CoA. OPC8-CoA + FAD <=> trans-2-Enoyl-OPC8-CoA + FADH2 (R07888, EC 1.3.3.6). Catalysed by acyl-CoA oxidase: LOC112506553 (112506553), LOC112512460 (112512460), LOC112515802 (112515802), LOC112520669 (112520669), LOC112521274 (112521274).
7) trans-2-Enoyl-OPC8-CoA <=> 3-Oxo-OPC8-CoA. 3-Hydroxy-OPC8-CoA <=> trans-2-Enoyl-OPC8-CoA + H2O (R07889, EC 4.2.1.17). Catalysed by enoyl-CoA hydratase/3-hydroxyacyl-CoA dehydrogenase: 112500142, 112500143, 112501883, 112504620. Alternatively: 3-Hydroxy-OPC8-CoA + NAD+ <=> 3-Oxo-OPC8-CoA + NADH + H+ (R07890, EC 1.1.1.211, 1.1.1.35). Catalysed by enoyl-CoA hydratase/3-hydroxyacyl-CoA dehydrogenase: 112500142, 112500143, 112501883, 112504620.
8) 3-Oxo-OPC8-CoA <=> OPC6-CoA. OPC6-CoA + Acetyl-CoA <=> CoA + 3-Oxo-OPC8-CoA (R07891, EC 2.3.1.16). Catalysed by acetyl-CoA acyltransferase 1: 112512685, 112520773, 112524980.
9) OPC6-CoA <=> trans-2-Enoyl-OPC6-CoA. OPC6-CoA + FAD <=> trans-2-Enoyl-OPC6-CoA + FADH2 (R07892, EC 1.3.3.6). Catalysed by acyl-CoA oxidase: LOC112506553, LOC112512460, LOC112515802, LOC112520669, LOC112521274.
10) trans-2-Enoyl-OPC6-CoA <=> 3-Oxo-OPC6-CoA. 3-Hydroxy-OPC6-CoA <=> trans-2-Enoyl-OPC6-CoA + H2O (R07893, EC 4.2.1.17). Catalysed by enoyl-CoA hydratase/3-hydroxyacyl-CoA dehydrogenase: 112500142, 112500143, 112501883, 112504620. Alternatively: 3-Hydroxy-OPC6-CoA + NAD+ <=> 3-Oxo-OPC6-CoA + NADH + H+ (R07894, EC 1.1.1.211, 1.1.1.35). Catalysed by enoyl-CoA hydratase/3-hydroxyacyl-CoA dehydrogenase: 112500142, 112500143, 112501883, 112504620.
11) 3-Oxo-OPC6-CoA <=> OPC4-CoA. OPC4-CoA + Acetyl-CoA <=> CoA + 3-Oxo-OPC6-CoA (R07895, EC 2.3.1.16). Catalysed by acetyl-CoA acyltransferase 1: 112512685, 112520773, 112524980.
12) OPC4-CoA <=> trans-2-Enoyl-OPC4-CoA. OPC4-CoA + FAD <=> trans-2-Enoyl-OPC4-CoA + FADH2 (R07896, EC 1.3.3.6). Catalysed by acyl-CoA oxidase: LOC112506553, LOC112512460, LOC112515802, LOC112520669, LOC112521274.
13) trans-2-Enoyl-OPC4-CoA <=> 3-Oxo-OPC4-CoA. 3-Hydroxy-OPC4-CoA <=> trans-2-Enoyl-OPC4-CoA + H2O (R07897, EC 4.2.1.17). Catalysed by enoyl-CoA hydratase/3-hydroxyacyl-CoA dehydrogenase: 112500142, 112500143, 112501883, 112504620. Alternatively: 3-Hydroxy-OPC4-CoA + NAD+ <=> 3-Oxo-OPC4-CoA + NADH + H+ (R07898, EC 1.1.1.211, 1.1.1.35). Catalysed by enoyl-CoA hydratase/3-hydroxyacyl-CoA dehydrogenase: 112500142, 112500143, 112501883, 112504620.
14) 3-Oxo-OPC4-CoA <=> (+)-7-Isojasmonic acid CoA. (+)-7-Isojasmonic acid CoA + Acetyl-CoA <=> CoA + 3-Oxo-OPC4-CoA (R07899, EC 2.3.1.16). Catalysed by acetyl-CoA acyltransferase 1: 112512685, 112520773, 112524980.
15) (+)-7-Isojasmonic acid CoA => (+)-7-Isojasmonic acid. Reaction R07902. No gene is listed for this step.

[Reaction sequence 3 (genes listed for only part of it)]
1) L-Phenylalanine <=> trans-Cinnamate. L-Phenylalanine <=> trans-Cinnamate + Ammonia (R00697, EC 4.3.1.24). Catalysed by phenylalanine ammonia-lyase: LOC112508463 (112508463), LOC112511516 (112511516), LOC112512533 (112512533), LOC112521371 (112521371), LOC112521561 (112521561).
2) trans-Cinnamate <=> 4-Coumarate. trans-Cinnamate + [Reduced NADPH---hemoprotein reductase] + Oxygen <=> 4-Coumarate + [Oxidized NADPH---hemoprotein reductase] + H2O (R02253, EC 1.14.14.91). Catalysed by trans-cinnamate 4-monooxygenase: LOC112506479 (112506479), LOC112517960 (112517960).
3) New starting compound: L-Tyrosine <=> 4-Coumarate. Reaction R00737. No gene is listed for this step.
4) 4-Coumarate <=> p-Coumaroyl-CoA. ATP + 4-Coumarate + CoA <=> AMP + Diphosphate + p-Coumaroyl-CoA (R01616, EC 6.2.1.12). Catalysed by 4-coumarate--CoA ligase: 112502163, 112508768, 112508847, 112514294, 112519731, 112522000, 112522231, 112524489, 112525891, 112529868.
5) p-Coumaroyl-CoA <=> 4-Hydroxycinnamyl aldehyde. 4-Hydroxycinnamyl aldehyde + CoA + NADP+ <=> p-Coumaroyl-CoA + NADPH + H+ (R01615, EC 1.2.1.44). Catalysed by cinnamoyl-CoA reductase: 112509602.
6) 4-Hydroxycinnamyl aldehyde <=> 4-Coumaryl alcohol. 4-Hydroxycinnamyl aldehyde + NADPH + H+ <=> 4-Coumaryl alcohol + NADP+ (R07437, EC 1.1.1.195). Catalysed by cinnamyl-alcohol dehydrogenase: 112500993, 112507325, 112509274, 112511600, 112515118; cinnamyl-alcohol dehydrogenase: 112500053, 112500777, 112516727.
7) From the product of step 4: p-Coumaroyl-CoA <=> 4-Coumaroylshikimate. p-Coumaroyl-CoA + Shikimate <=> CoA + 4-Coumaroylshikimate (R02416, EC 2.3.1.133). Catalysed by shikimate O-hydroxycinnamoyltransferase: LOC112501602 (112501602), 112504064, 112505863, 112505864, LOC112506624 (112506624), 112509295, 112510222, 112514594, 112514859, LOC112516970 (112516970), 112517241, 112529806.
8) 4-Coumaroylshikimate <=> 5-O-Caffeoylshikimic acid. 4-Coumaroylshikimate + [Reduced NADPH---hemoprotein reductase] + Oxygen <=> 5-O-Caffeoylshikimic acid + [Oxidized NADPH---hemoprotein reductase] + H2O (R06582, EC 1.14.14.96). Catalysed by 5-O-(4-coumaroyl)-D-quinate 3'-monooxygenase: 112504027, 112512472.
9) 5-O-Caffeoylshikimic acid <=> Caffeoyl-CoA. 5-O-Caffeoylshikimic acid + CoA <=> Caffeoyl-CoA + Shikimate (R07433, EC 2.3.1.133). Catalysed by shikimate O-hydroxycinnamoyltransferase: LOC112501602, 112504064, 112505863, 112505864, LOC112506624, 112509295, 112510222, 112514594, 112514859, LOC112516970, 112517241, 112529806.
10) Caffeoyl-CoA <=> Feruloyl-CoA. S-Adenosyl-L-methionine + Caffeoyl-CoA <=> S-Adenosyl-L-homocysteine + Feruloyl-CoA (R01942, EC 2.1.1.104). Catalysed by caffeoyl-CoA O-methyltransferase: 112500202, 112500219, 112510259, 112512135, 112512166, 112516496.
11) Feruloyl-CoA <=> Coniferyl aldehyde. Coniferyl aldehyde + CoA + NADP+ <=> Feruloyl-CoA + NADPH + H+ (R02193, EC 1.2.1.44). Catalysed by cinnamoyl-CoA reductase: 112509602.
12) Coniferyl aldehyde <=> Coniferyl alcohol. Coniferyl alcohol + NADP+ <=> Coniferyl aldehyde + NADPH + H+ (R02593, EC 1.1.1.195). Catalysed by cinnamyl-alcohol dehydrogenase: 112500993, 112507325, 112509274, 112511600, 112515118; cinnamyl-alcohol dehydrogenase: 112500053, 112500777, 112516727.
13) From the product of step 11: Coniferyl aldehyde <=> 5-Hydroxyconiferaldehyde. Coniferyl aldehyde + NADPH + H+ + Oxygen <=> 5-Hydroxyconiferaldehyde + NADP+ + H2O (R06572, EC 1.14.13.-). Catalysed by ferulate-5-hydroxylase: 112513261, 112515563.
14) 5-Hydroxyconiferaldehyde <=> Sinapoyl aldehyde. 5-Hydroxyconiferaldehyde + S-Adenosyl-L-methionine <=> Sinapoyl aldehyde + S-Adenosyl-L-homocysteine (R06576, EC 2.1.1.68). Catalysed by caffeic acid 3-O-methyltransferase / acetylserotonin O-methyltransferase / flavone 3'-O-methyltransferase: LOC112502160 (112502160), LOC112517955 (112517955), LOC112518480 (112518480), LOC112524515 (112524515).
15) Sinapoyl aldehyde <=> Sinapyl alcohol. Sinapyl alcohol + NADP+ <=> Sinapoyl aldehyde + NADPH + H+ (R03918, EC 1.1.1.195). Catalysed by cinnamyl-alcohol dehydrogenase: 112500993, 112507325, 112509274, 112511600, 112515118; cinnamyl-alcohol dehydrogenase: 112500053, 112500777, 112516727.

[Reaction sequence 4 (genes listed for only part of it)]
1) Geranylgeranyl diphosphate <=> Prephytoene diphosphate. 2 Geranylgeranyl diphosphate <=> Diphosphate + Prephytoene diphosphate (R02065, EC 2.5.1.32). Catalysed by 15-cis-phytoene synthase: 112511432, 112512237, 112521022.
2) Prephytoene diphosphate <=> 15-cis-Phytoene. Prephytoene diphosphate <=> Diphosphate + 15-cis-Phytoene (R04218, EC 2.5.1.32). Catalysed by 15-cis-phytoene synthase: 112511432, 112512237, 112521022.
3) 15-cis-Phytoene <=> 15,9'-dicis-Phytofluene. 15-cis-Phytoene + Plastoquinone <=> 15,9'-dicis-Phytofluene + Plastoquinol (R09653, EC 1.3.5.5). Catalysed by 15-cis-phytoene desaturase: 112510531.
4) 15,9'-dicis-Phytofluene <=> 9,15,9'-tricis-zeta-Carotene. 15,9'-dicis-Phytofluene + Plastoquinone <=> 9,15,9'-tricis-zeta-Carotene + Plastoquinol (R09654, EC 1.3.5.5). Catalysed by 15-cis-phytoene desaturase: 112510531.
5) 9,15,9'-tricis-zeta-Carotene <=> 9,9'-dicis-zeta-Carotene (R09655, EC 5.2.1.12). Catalysed by zeta-carotene isomerase: 112513118.
6) 9,9'-dicis-zeta-Carotene <=> 7,9,9'-tricis-Neurosporene. 9,9'-dicis-zeta-Carotene + Quinone <=> 7,9,9'-tricis-Neurosporene + Hydroquinone (R09656, EC 1.3.5.6). Catalysed by zeta-carotene desaturase: 112509585.
7) 7,9,9'-tricis-Neurosporene <=> 7,9,7',9'-tetracis-Lycopene. 7,9,9'-tricis-Neurosporene + Quinone <=> 7,9,7',9'-tetracis-Lycopene + Hydroquinone (R09658, EC 1.3.5.6). Catalysed by zeta-carotene desaturase: 112509585.
8) 7,9,7',9'-tetracis-Lycopene <=> Lycopene (R07512, EC 5.2.1.13). Catalysed by prolycopene isomerase: 112518493.
9) From the product of step 2: 15-cis-Phytoene <=> all-trans-Phytofluene. Reaction R09692. No gene is listed for this step.
10) all-trans-Phytofluene <=> all-trans-zeta-Carotene. all-trans-Phytofluene + Acceptor <=> all-trans-zeta-Carotene + Reduced acceptor (R04787, EC 1.3.5.5). Catalysed by 15-cis-phytoene desaturase: 112510531.
11) all-trans-zeta-Carotene <=> all-trans-Neurosporene. all-trans-zeta-Carotene + Reduced acceptor + Oxygen <=> all-trans-Neurosporene + 2 H2O + Acceptor (R04798, EC 1.3.5.6). Catalysed by zeta-carotene desaturase: 112509585.
12) all-trans-Neurosporene <=> Lycopene. all-trans-Neurosporene + Reduced acceptor + Oxygen <=> Lycopene + Acceptor + 2 H2O (R04800, EC 1.3.5.6). Catalysed by zeta-carotene desaturase: 112509585.

[Reaction sequence 5]
1) Pyruvate <=> (S)-2-Acetolactate. (S)-2-Acetolactate + CO2 <=> 2 Pyruvate (R00226, EC 2.2.1.6). Catalysed by acetolactate synthase I/II/III large subunit: 112509320; acetolactate synthase I/III small subunit: 112512854, 112524658.
2) (S)-2-Acetolactate <=> 3-Hydroxy-3-methyl-2-oxobutanoic acid (R05071, EC 1.1.1.86). Catalysed by ketol-acid reductoisomerase: 112522608, 112527289.
3) 3-Hydroxy-3-methyl-2-oxobutanoic acid <=> (R)-2,3-Dihydroxy-3-methylbutanoate. (R)-2,3-Dihydroxy-3-methylbutanoate + NADP+ <=> 3-Hydroxy-3-methyl-2-oxobutanoic acid + NADPH + H+ (R04440, EC 1.1.1.86). Catalysed by ketol-acid reductoisomerase: 112522608, 112527289.
Alternative to steps 2-3: (S)-2-Acetolactate => (R)-2,3-Dihydroxy-3-methylbutanoate. (R)-2,3-Dihydroxy-3-methylbutanoate + NADP+ <=> (S)-2-Acetolactate + NADPH + H+ (R04439, EC 1.1.1.86). Catalysed by ketol-acid reductoisomerase: 112522608, 112527289.
4) (R)-2,3-Dihydroxy-3-methylbutanoate <=> 3-Methyl-2-oxobutanoic acid. (R)-2,3-Dihydroxy-3-methylbutanoate <=> 3-Methyl-2-oxobutanoic acid + H2O (R04441, EC 4.2.1.9). Catalysed by dihydroxy-acid dehydratase: 112521515.
5) 3-Methyl-2-oxobutanoic acid <=> L-Valine. L-Valine + 2-Oxoglutarate <=> 3-Methyl-2-oxobutanoic acid + L-Glutamate (R01214, EC 2.6.1.42). Catalysed by branched-chain amino acid aminotransferase: 112502463, 112503155, 112521467.
6) New starting compound: 2-Oxobutanoate <=> (S)-2-Aceto-2-hydroxybutanoate. Pyruvate + 2-Oxobutanoate <=> (S)-2-Aceto-2-hydroxybutanoate + CO2 (R08648, EC 2.2.1.6). Catalysed by acetolactate synthase I/II/III large subunit: 112509320; acetolactate synthase I/III small subunit: 112512854, 112524658.
7) (S)-2-Aceto-2-hydroxybutanoate <=> (R)-3-Hydroxy-3-methyl-2-oxopentanoate (R05069, EC 1.1.1.86). Catalysed by ketol-acid reductoisomerase: 112522608, 112527289.
8) (R)-3-Hydroxy-3-methyl-2-oxopentanoate <=> (R)-2,3-Dihydroxy-3-methylpentanoate. (R)-2,3-Dihydroxy-3-methylpentanoate + NADP+ <=> (R)-3-Hydroxy-3-methyl-2-oxopentanoate + NADPH + H+ (R05068, EC 1.1.1.86). Catalysed by ketol-acid reductoisomerase: 112522608, 112527289.
9) (R)-2,3-Dihydroxy-3-methylpentanoate <=> (S)-3-Methyl-2-oxopentanoic acid. (R)-2,3-Dihydroxy-3-methylpentanoate <=> (S)-3-Methyl-2-oxopentanoic acid + H2O (R05070, EC 4.2.1.9). Catalysed by dihydroxy-acid dehydratase: 112521515.
10) (S)-3-Methyl-2-oxopentanoic acid <=> L-Isoleucine. L-Isoleucine + 2-Oxoglutarate <=> (S)-3-Methyl-2-oxopentanoic acid + L-Glutamate (R02199, EC 2.6.1.42). Catalysed by branched-chain amino acid aminotransferase: 112502463, 112503155, 112521467.

[Reaction sequence 6]
1) 5-Phospho-alpha-D-ribose 1-diphosphate <=> 1-(5-Phospho-D-ribosyl)-ATP. 1-(5-Phospho-D-ribosyl)-ATP + Diphosphate <=> ATP + 5-Phospho-alpha-D-ribose 1-diphosphate (R01071, EC 2.4.2.17). Catalysed by ATP phosphoribosyltransferase: 112501961, 112505826.
2) 1-(5-Phospho-D-ribosyl)-ATP <=> Phosphoribosyl-AMP. 1-(5-Phospho-D-ribosyl)-ATP + H2O <=> Phosphoribosyl-AMP + Diphosphate (R04035, EC 3.6.1.31). Catalysed by phosphoribosyl-AMP cyclohydrolase / phosphoribosyl-ATP pyrophosphohydrolase: 112510447.
3) Phosphoribosyl-AMP <=> 5-(5-Phospho-D-ribosylaminoformimino)-1-(5-phosphoribosyl)-imidazole-4-carboxamide. Phosphoribosyl-AMP + H2O <=> 5-(5-Phospho-D-ribosylaminoformimino)-1-(5-phosphoribosyl)-imidazole-4-carboxamide (R04037, EC 3.5.4.19). Catalysed by phosphoribosyl-AMP cyclohydrolase / phosphoribosyl-ATP pyrophosphohydrolase: 112510447.
4) 5-(5-Phospho-D-ribosylaminoformimino)-1-(5-phosphoribosyl)-imidazole-4-carboxamide <=> N-(5'-Phospho-D-1'-ribulosylformimino)-5-amino-1-(5''-phospho-D-ribosyl)-4-imidazolecarboxamide (R04640, EC 5.3.1.16). Catalysed by phosphoribosylformimino-5-aminoimidazole carboxamide ribotide isomerase: 112507230.
5) N-(5'-Phospho-D-1'-ribulosylformimino)-5-amino-1-(5''-phospho-D-ribosyl)-4-imidazolecarboxamide <=> D-erythro-1-(Imidazol-4-yl)glycerol 3-phosphate. N-(5'-Phospho-D-1'-ribulosylformimino)-5-amino-1-(5''-phospho-D-ribosyl)-4-imidazolecarboxamide + L-Glutamine <=> D-erythro-1-(Imidazol-4-yl)glycerol 3-phosphate + 1-(5'-Phosphoribosyl)-5-amino-4-imidazolecarboxamide + L-Glutamate (R04558, EC 4.3.2.10). Catalysed by imidazole glycerol-phosphate synthase: LOC112504455 (112504455).
6) D-erythro-1-(Imidazol-4-yl)glycerol 3-phosphate <=> 3-(Imidazol-4-yl)-2-oxopropyl phosphate. D-erythro-1-(Imidazol-4-yl)glycerol 3-phosphate <=> 3-(Imidazol-4-yl)-2-oxopropyl phosphate + H2O (R03457, EC 4.2.1.19). Catalysed by imidazoleglycerol-phosphate dehydratase: 112509293.
7) 3-(Imidazol-4-yl)-2-oxopropyl phosphate <=> L-Histidinol phosphate. L-Histidinol phosphate + 2-Oxoglutarate <=> 3-(Imidazol-4-yl)-2-oxopropyl phosphate + L-Glutamate (R03243, EC 2.6.1.9). Catalysed by histidinol-phosphate aminotransferase: LOC112503800 (112503800), LOC112504905 (112504905).
8) L-Histidinol phosphate <=> L-Histidinol. L-Histidinol phosphate + H2O <=> L-Histidinol + Orthophosphate (R03013, EC 3.1.3.15). Catalysed by inositol-phosphate phosphatase / L-galactose 1-phosphate phosphatase / histidinol-phosphatase: 112501301.
9) L-Histidinol <=> L-Histidinal. L-Histidinol + NAD+ <=> L-Histidinal + NADH + H+ (R03012, EC 1.1.1.23). Catalysed by histidinol dehydrogenase: 112526414.
10) L-Histidinal <=> L-Histidine. L-Histidinal + H2O + NAD+ <=> L-Histidine + NADH + H+ (R01163, EC 1.1.1.23). Catalysed by histidinol dehydrogenase: 112526414.

[Reaction sequence 7]
1) L-Glutamate <=> L-Glutamyl-tRNA(Glu). tRNA(Glu) + L-Glutamate + ATP <=> L-Glutamyl-tRNA(Glu) + Diphosphate + AMP (R05578, EC 6.1.1.17). Catalysed by glutamyl-tRNA synthetase: LOC112501939 (112501939), LOC112514375 (112514375).
2) L-Glutamyl-tRNA(Glu) <=> (S)-4-Amino-5-oxopentanoate. L-Glutamyl-tRNA(Glu) + NADPH + H+ <=> (S)-4-Amino-5-oxopentanoate + tRNA(Glu) + NADP+ (R04109, EC 1.2.1.70). Catalysed by glutamyl-tRNA reductase: LOC112514638 (112514638), LOC112516939 (112516939).
3) (S)-4-Amino-5-oxopentanoate <=> 5-Aminolevulinate. 5-Aminolevulinate <=> (S)-4-Amino-5-oxopentanoate (R02272, EC 5.4.3.8). Catalysed by glutamate-1-semialdehyde 2,1-aminomutase: 112511287.
4) 5-Aminolevulinate <=> Porphobilinogen. 2 5-Aminolevulinate <=> Porphobilinogen + 2 H2O (R00036, EC 4.2.1.24). Catalysed by porphobilinogen synthase: 112524518.
5) Porphobilinogen <=> Hydroxymethylbilane. 4 Porphobilinogen + H2O <=> Hydroxymethylbilane + 4 Ammonia (R00084, EC 2.5.1.61). Catalysed by hydroxymethylbilane synthase: 112506619.
6) Hydroxymethylbilane <=> Uroporphyrinogen III. Hydroxymethylbilane <=> Uroporphyrinogen III + H2O (R03165, EC 4.2.1.75). Catalysed by uroporphyrinogen-III synthase: 112508884.
7) Uroporphyrinogen III <=> Coproporphyrinogen III. Uroporphyrinogen III <=> Coproporphyrinogen III + 4 CO2 (R03197, EC 4.1.1.37). Catalysed by uroporphyrinogen decarboxylase: 112508017, 112515849.
8) Coproporphyrinogen III <=> Protoporphyrinogen IX. Coproporphyrinogen III + Oxygen <=> Protoporphyrinogen IX + 2 CO2 + 2 H2O (R03220, EC 1.3.3.3). Catalysed by coproporphyrinogen III oxidase: 112499714.
9) Protoporphyrinogen IX <=> Protoporphyrin. Protoporphyrinogen IX + 3 Oxygen <=> Protoporphyrin + 3 Hydrogen peroxide (R03222, EC 1.3.3.4). Catalysed by protoporphyrinogen/coproporphyrinogen III oxidase: 112515963, 112518239.
10) Protoporphyrin <=> Heme. Protoporphyrin + Fe2+ <=> Heme + 2 H+ (R00310, EC 4.98.1.1). Catalysed by protoporphyrin/coproporphyrin ferrochelatase: 112511573, 112512928, 112529142.

[Reaction sequence 8 (genes listed for only part of it)]
1) Chorismate <=> Isochorismate (R01717, EC 5.4.4.2). Catalysed by menaquinone-specific isochorismate synthase: LOC112511824 (112511824); isochorismate synthase / 2-succinyl-5-enolpyruvyl-6-hydroxy-3-cyclohexene-1-carboxylate synthase / 2-succinyl-6-hydroxy-2,4-cyclohexadiene-1-carboxylate synthase / o-succinylbenzoate synthase: 112523262.
2) Isochorismate <=> 2-Succinyl-5-enolpyruvyl-6-hydroxy-3-cyclohexene-1-carboxylate. Isochorismate + 2-Oxoglutarate <=> 2-Succinyl-5-enolpyruvyl-6-hydroxy-3-cyclohexene-1-carboxylate + CO2 (R08165, EC 2.2.1.9). Catalysed by isochorismate synthase / 2-succinyl-5-enolpyruvyl-6-hydroxy-3-cyclohexene-1-carboxylate synthase / 2-succinyl-6-hydroxy-2,4-cyclohexadiene-1-carboxylate synthase / o-succinylbenzoate synthase: 112523262.
3) 2-Succinyl-5-enolpyruvyl-6-hydroxy-3-cyclohexene-1-carboxylate <=> (1R,6R)-6-Hydroxy-2-succinylcyclohexa-2,4-diene-1-carboxylate. 2-Succinyl-5-enolpyruvyl-6-hydroxy-3-cyclohexene-1-carboxylate <=> (1R,6R)-6-Hydroxy-2-succinylcyclohexa-2,4-diene-1-carboxylate + Pyruvate (R08166, EC 4.2.99.20). Catalysed by isochorismate synthase / 2-succinyl-5-enolpyruvyl-6-hydroxy-3-cyclohexene-1-carboxylate synthase / 2-succinyl-6-hydroxy-2,4-cyclohexadiene-1-carboxylate synthase / o-succinylbenzoate synthase: 112523262.
4) (1R,6R)-6-Hydroxy-2-succinylcyclohexa-2,4-diene-1-carboxylate <=> 2-Succinylbenzoate. 2-Succinylbenzoate + H2O <=> (1R,6R)-6-Hydroxy-2-succinylcyclohexa-2,4-diene-1-carboxylate (R04031, EC 4.2.1.113). Catalysed by isochorismate synthase / 2-succinyl-5-enolpyruvyl-6-hydroxy-3-cyclohexene-1-carboxylate synthase / 2-succinyl-6-hydroxy-2,4-cyclohexadiene-1-carboxylate synthase / o-succinylbenzoate synthase: 112523262.
5) 2-Succinylbenzoate <=> 2-Succinylbenzoyl-CoA. ATP + 2-Succinylbenzoate + CoA <=> AMP + Diphosphate + 2-Succinylbenzoyl-CoA (R04030, EC 6.2.1.26). Catalysed by o-succinylbenzoate---CoA ligase: 112526515.
6) 2-Succinylbenzoyl-CoA <=> 1,4-Dihydroxy-2-naphthoyl-CoA. 2-Succinylbenzoyl-CoA <=> 1,4-Dihydroxy-2-naphthoyl-CoA + H2O (R07263, EC 4.1.3.36). Catalysed by naphthoate synthase: 112525494.
7) 1,4-Dihydroxy-2-naphthoyl-CoA <=> 1,4-Dihydroxy-2-naphthoate. 1,4-Dihydroxy-2-naphthoyl-CoA + H2O <=> 1,4-Dihydroxy-2-naphthoate + CoA (R07262, EC 3.1.2.28). Catalysed by 1,4-dihydroxy-2-naphthoyl-CoA hydrolase: 112527779.
8) 1,4-Dihydroxy-2-naphthoate => 2-Carboxy-1,4-naphthoquinone. Reaction R12254. No gene is listed for this step.
9) 2-Carboxy-1,4-naphthoquinone + Phytyl diphosphate <=> 2-Phytyl-1,4-naphthoquinone. Phytyl diphosphate + 2-Carboxy-1,4-naphthoquinone <=> 2-Phytyl-1,4-naphthoquinone + Diphosphate + CO2 (R12255, EC 2.5.1.130). Catalysed by 2-carboxy-1,4-naphthoquinone phytyltransferase: 112516996.
10) 2-Phytyl-1,4-naphthoquinone <=> Demethylphylloquinol. 2-Phytyl-1,4-naphthoquinone + NADPH + H+ <=> Demethylphylloquinol + NADP+ (R11061, EC 1.6.5.12). Catalysed by demethylphylloquinone reductase: LOC112519684 (112519684).
11) Demethylphylloquinol <=> Phylloquinol. Demethylphylloquinol + S-Adenosyl-L-methionine <=> Phylloquinol + S-Adenosyl-L-homocysteine (R04994, EC 2.1.1.329). Catalysed by demethylphylloquinol methyltransferase: 112524684.

[Reaction sequence 9]
1) GTP <=> 2,5-Diamino-6-(5-phospho-D-ribosylamino)pyrimidin-4(3H)-one. GTP + 4 H2O <=> Formate + 2,5-Diamino-6-(5-phospho-D-ribosylamino)pyrimidin-4(3H)-one + 2 Orthophosphate (R00425, EC 3.5.4.25). Catalysed by 3,4-dihydroxy 2-butanone 4-phosphate synthase / GTP cyclohydrolase II: LOC112501005 (112501005), LOC112513104 (112513104), LOC112517205 (112517205).
2) 2,5-Diamino-6-(5-phospho-D-ribosylamino)pyrimidin-4(3H)-one <=> 5-Amino-6-(5'-phosphoribosylamino)uracil. 2,5-Diamino-6-(5-phospho-D-ribosylamino)pyrimidin-4(3H)-one + H2O <=> 5-Amino-6-(5'-phosphoribosylamino)uracil + Ammonia (R03459, EC 3.5.4.26). Catalysed by diaminohydroxyphosphoribosylaminopyrimidine deaminase / 5-amino-6-(5-phosphoribosylamino)uracil reductase: 112501565, 112501566, 112523031.
3) 5-Amino-6-(5'-phosphoribosylamino)uracil <=> 5-Amino-6-(5'-phospho-D-ribitylamino)uracil. 5-Amino-6-(5'-phospho-D-ribitylamino)uracil + NADP+ <=> 5-Amino-6-(5'-phosphoribosylamino)uracil + NADPH + H+ (R03458, EC 1.1.1.193). Catalysed by diaminohydroxyphosphoribosylaminopyrimidine deaminase / 5-amino-6-(5-phosphoribosylamino)uracil reductase: 112501565, 112501566, 112523031.
4) 5-Amino-6-(5'-phospho-D-ribitylamino)uracil <=> 5-Amino-6-(1-D-ribitylamino)uracil. 5-Amino-6-(5'-phospho-D-ribitylamino)uracil + H2O <=> 5-Amino-6-(1-D-ribitylamino)uracil + Orthophosphate (R07280, EC 3.1.3.104). Catalysed by FMN hydrolase / 5-amino-6-(5-phospho-D-ribitylamino)uracil phosphatase: 112509648; 5-amino-6-(5-phospho-D-ribitylamino)uracil phosphatase: 112522197, 112528692.
5) New starting compound: D-Ribulose 5-phosphate <=> L-3,4-Dihydroxybutan-2-one 4-phosphate. D-Ribulose 5-phosphate <=> L-3,4-Dihydroxybutan-2-one 4-phosphate + Formate (R07281, EC 4.1.99.12). Catalysed by 3,4-dihydroxy 2-butanone 4-phosphate synthase / GTP cyclohydrolase II: LOC112501005, LOC112513104, LOC112517205.
6) 5-Amino-6-(1-D-ribitylamino)uracil + L-3,4-Dihydroxybutan-2-one 4-phosphate <=> 6,7-Dimethyl-8-(D-ribityl)lumazine. 5-Amino-6-(1-D-ribitylamino)uracil + L-3,4-Dihydroxybutan-2-one 4-phosphate <=> 6,7-Dimethyl-8-(D-ribityl)lumazine + 2 H2O + Orthophosphate (R04457, EC 2.5.1.78). Catalysed by 6,7-dimethyl-8-ribityllumazine synthase: 112525470.
7) 6,7-Dimethyl-8-(D-ribityl)lumazine <=> Riboflavin. 2 6,7-Dimethyl-8-(D-ribityl)lumazine <=> Riboflavin + 5-Amino-6-(1-D-ribitylamino)uracil (R00066, EC 2.5.1.9). Catalysed by riboflavin synthase: LOC112519305 (112519305), LOC112528002 (112528002).
8) Riboflavin <=> FMN. ATP + Riboflavin <=> ADP + FMN (R00549, EC 2.7.1.26). Catalysed by riboflavin kinase / FMN hydrolase: 112525302, 112525791, 112527010.
9) FMN <=> FAD. ATP + FMN <=> Diphosphate + FAD (R00161, EC 2.7.7.2). Catalysed by FAD synthetase: 112500718.

[Reaction sequence 10]
1) D-Glyceraldehyde 3-phosphate + Pyruvate <=> 1-Deoxy-D-xylulose 5-phosphate. Pyruvate + D-Glyceraldehyde 3-phosphate <=> 1-Deoxy-D-xylulose 5-phosphate + CO2 (R05636, EC 2.2.1.7). Catalysed by 1-deoxy-D-xylulose-5-phosphate synthase: 112500710, 112503284, 112513340, 112529687.
2) 1-Deoxy-D-xylulose 5-phosphate <=> 2-C-Methyl-D-erythritol 4-phosphate. 2-C-Methyl-D-erythritol 4-phosphate + NADP+ <=> 1-Deoxy-D-xylulose 5-phosphate + NADPH + H+ (R05688, EC 1.1.1.267). Catalysed by 1-deoxy-D-xylulose-5-phosphate reductoisomerase: 112508794, 112514390.
3) 2-C-Methyl-D-erythritol 4-phosphate <=> 4-(Cytidine 5'-diphospho)-2-C-methyl-D-erythritol. 2-C-Methyl-D-erythritol 4-phosphate + CTP <=> 4-(Cytidine 5'-diphospho)-2-C-methyl-D-erythritol + Diphosphate (R05633, EC 2.7.7.60). Catalysed by 2-C-methyl-D-erythritol 4-phosphate cytidylyltransferase: 112500419.
4) 4-(Cytidine 5'-diphospho)-2-C-methyl-D-erythritol <=> 2-Phospho-4-(cytidine 5'-diphospho)-2-C-methyl-D-erythritol. 4-(Cytidine 5'-diphospho)-2-C-methyl-D-erythritol + ATP <=> 2-Phospho-4-(cytidine 5'-diphospho)-2-C-methyl-D-erythritol + ADP (R05634, EC 2.7.1.148). Catalysed by 4-diphosphocytidyl-2-C-methyl-D-erythritol kinase: 112518382.
5) 2-Phospho-4-(cytidine 5'-diphospho)-2-C-methyl-D-erythritol <=> 2-C-Methyl-D-erythritol 2,4-cyclodiphosphate. 2-Phospho-4-(cytidine 5'-diphospho)-2-C-methyl-D-erythritol <=> 2-C-Methyl-D-erythritol 2,4-cyclodiphosphate + CMP (R05637, EC 4.6.1.12). Catalysed by 2-C-methyl-D-erythritol 2,4-cyclodiphosphate synthase: 112529751.
6) 2-C-Methyl-D-erythritol 2,4-cyclodiphosphate <=> 1-Hydroxy-2-methyl-2-butenyl 4-diphosphate. 2-C-Methyl-D-erythritol 2,4-cyclodiphosphate + 2 Reduced ferredoxin <=> 1-Hydroxy-2-methyl-2-butenyl 4-diphosphate + H2O + 2 Oxidized ferredoxin (R08689, EC 1.17.7.1). Catalysed by (E)-4-hydroxy-3-methylbut-2-enyl-diphosphate synthase: 112508761. Alternatively: 1-Hydroxy-2-methyl-2-butenyl 4-diphosphate + H2O + Oxidized flavodoxin <=> 2-C-Methyl-D-erythritol 2,4-cyclodiphosphate + Reduced flavodoxin (R10859, EC 1.17.7.3). Catalysed by (E)-4-hydroxy-3-methylbut-2-enyl-diphosphate synthase: 112508761.
7) 1-Hydroxy-2-methyl-2-butenyl 4-diphosphate <=> Isopentenyl diphosphate. 1-Hydroxy-2-methyl-2-butenyl 4-diphosphate + 2 Reduced ferredoxin + 2 H+ <=> Isopentenyl diphosphate + 2 Oxidized ferredoxin + H2O (R05884, EC 1.17.7.4). Catalysed by 4-hydroxy-3-methylbut-2-en-1-yl diphosphate reductase: 112500189, 112500515.
8) Isopentenyl diphosphate <=> Dimethylallyl diphosphate (R01123, EC 5.3.3.2). Catalysed by isopentenyl-diphosphate Delta-isomerase: 112509906, 112524462.

[Reaction sequence 11]
1) L-Aspartate <=> 4-Phospho-L-aspartate. ATP + L-Aspartate <=> ADP + 4-Phospho-L-aspartate (R00480, EC 2.7.2.4). Catalysed by aspartate kinase: 112504015, 112504016, 112515261; bifunctional aspartokinase / homoserine dehydrogenase 1: LOC112509357 (112509357), LOC112516756 (112516756).
2) 4-Phospho-L-aspartate <=> L-Aspartate 4-semialdehyde. L-Aspartate 4-semialdehyde + Orthophosphate + NADP+ <=> 4-Phospho-L-aspartate + NADPH + H+ (R02291, EC 1.2.1.11). Catalysed by aspartate-semialdehyde dehydrogenase: 112512717.
3) L-Aspartate 4-semialdehyde <=> (2S,4S)-4-Hydroxy-2,3,4,5-tetrahydrodipicolinate. L-Aspartate 4-semialdehyde + Pyruvate <=> (2S,4S)-4-Hydroxy-2,3,4,5-tetrahydrodipicolinate + H2O (R10147, EC 4.3.3.7). Catalysed by 4-hydroxy-tetrahydrodipicolinate synthase: 112522479, 112526331.
4) (2S,4S)-4-Hydroxy-2,3,4,5-tetrahydrodipicolinate <=> 2,3,4,5-Tetrahydrodipicolinate. 2,3,4,5-Tetrahydrodipicolinate + NAD+ + H2O <=> (2S,4S)-4-Hydroxy-2,3,4,5-tetrahydrodipicolinate + NADH + H+ (R04198, EC 1.17.1.8). Catalysed by 4-hydroxy-tetrahydrodipicolinate reductase: LOC112509693 (112509693). Alternatively: 2,3,4,5-Tetrahydrodipicolinate + NADP+ + H2O <=> (2S,4S)-4-Hydroxy-2,3,4,5-tetrahydrodipicolinate + NADPH + H+ (R04199, EC 1.17.1.8). Catalysed by 4-hydroxy-tetrahydrodipicolinate reductase: LOC112509693.
5) 2,3,4,5-Tetrahydrodipicolinate <=> LL-2,6-Diaminoheptanedioate. LL-2,6-Diaminoheptanedioate + 2-Oxoglutarate <=> 2,3,4,5-Tetrahydrodipicolinate + L-Glutamate + H2O (R07613, EC 2.6.1.83). Catalysed by LL-diaminopimelate aminotransferase: 112500806, 112507554.
6) LL-2,6-Diaminoheptanedioate <=> meso-2,6-Diaminoheptanedioate (R02735, EC 5.1.1.7). Catalysed by diaminopimelate epimerase: LOC112529091 (112529091).
7) meso-2,6-Diaminoheptanedioate <=> L-Lysine. meso-2,6-Diaminoheptanedioate <=> L-Lysine + CO2 (R00451, EC 4.1.1.20). Catalysed by diaminopimelate decarboxylase: 112507140.

[Reaction sequence 12]
1) D-Fructose 6-phosphate <=> D-Mannose 6-phosphate. D-Mannose 6-phosphate <=> D-Fructose 6-phosphate (R00772, EC 5.3.1.8). Catalysed by mannose-6-phosphate isomerase: 112503987, 112519161, 112524950.
2) D-Mannose 6-phosphate <=> D-Mannose 1-phosphate (R01818, EC 5.4.2.8). Catalysed by phosphomannomutase: 112526513.
3) D-Mannose 1-phosphate <=> GDP-mannose. GTP + D-Mannose 1-phosphate <=> Diphosphate + GDP-mannose (R00885, EC 2.7.7.13). Catalysed by mannose-1-phosphate guanylyltransferase: 112508848, 112510089, 112515753, 112525229.
4) GDP-mannose <=> GDP-L-galactose (R00889, EC 5.1.3.18). Catalysed by GDP-D-mannose 3', 5'-epimerase: 112529231.
5) GDP-L-galactose <=> beta-L-Galactose 1-phosphate. GDP-L-galactose + D-Mannose 1-phosphate <=> beta-L-Galactose 1-phosphate + GDP-mannose (R07678, EC 2.7.7.69). Catalysed by GDP-L-galactose phosphorylase: 112506506, 112514441.
6) beta-L-Galactose 1-phosphate <=> L-Galactose. beta-L-Galactose 1-phosphate + H2O <=> L-Galactose + Orthophosphate (R07674, EC 3.1.3.93). Catalysed by inositol-phosphate phosphatase / L-galactose 1-phosphate phosphatase: LOC112522603 (112522603); inositol-phosphate phosphatase / L-galactose 1-phosphate phosphatase / histidinol-phosphatase: 112501301.
7) L-Galactose <=> L-Galactono-1,4-lactone. L-Galactose + NAD+ <=> L-Galactono-1,4-lactone + NADH + H+ (R07675, EC 1.1.1.316). Catalysed by L-galactose dehydrogenase: 112500306.
8) L-Galactono-1,4-lactone <=> Ascorbate. L-Galactono-1,4-lactone + 2 Ferricytochrome c <=> Ascorbate + 2 Ferrocytochrome c + 2 H+ (R00640, EC 1.3.2.3). Catalysed by L-galactono-1,4-lactone dehydrogenase: 112512576.

[Reaction sequence 13]
1) Geranylgeranyl diphosphate <=> ent-Copalyl diphosphate (R02068, EC 5.5.1.13). Catalysed by ent-copalyl diphosphate synthase: 112504426, 112504645, 112518094, 112518210.
2) ent-Copalyl diphosphate <=> ent-Kaurene. ent-Copalyl diphosphate <=> ent-Kaurene + Diphosphate (R05092, EC 4.2.3.19). Catalysed by ent-kaurene synthase: 112522554, 112522847.

The pathway described above: Biosynthesis of secondary metabolites - Cynara cardunculus var. scolymus (artichoke)
KEGG pathway ccav01110
Class: Pathway map
